m9-EX_ac_e3.33Context_Model (extrevaro/e-merlin): Tyrosine, Tryptophan, and Phenylalanine Metabolism
Organism: Escherichia coli str. K-12 substr. MG1655
19 reactions and 23 genes.
The model file names no subsystems; reactions are grouped by the subsystem or pathway that their identifiers have in BiGG, VMH, KEGG or MetaCyc, so a group may be only a fragment of its pathway.

reaction | equation | compartment | EC | gene rule | PMID
DDPA: 3-deoxy-D-arabino-heptulosonate 7-phosphate synthetase | D-Erythrose 4-phosphate + H2O + Phosphoenolpyruvate -> 2-Dehydro-3-deoxy-D-arabino-heptonate 7-phosphate + Phosphate | cytosol | 2.5.1.54 | aroG or aroH or aroF | -
DHQS: 3-dehydroquinate synthase | 2-Dehydro-3-deoxy-D-arabino-heptonate 7-phosphate -> 3-Dehydroquinate + Phosphate | cytosol | 4.2.3.4 | aroB | -
DHQTi: 3-dehydroquinate dehydratase, irreversible | 3-Dehydroquinate -> 3-Dehydroshikimate + H2O | cytosol | 4.2.1.10 | aroD | -
SHK3Dr: Shikimate dehydrogenase | 3-Dehydroshikimate + H+ + NADPH <-> NADP+ + Shikimate | cytosol | 1.1.1.25, 1.1.1.282 | ydiB or aroE | -
SHKK: Shikimate kinase | ATP C10H12N5O13P3 + Shikimate -> ADP C10H12N5O10P2 + H+ + Shikimate 5-phosphate | cytosol | 2.7.1.71 | aroL or aroK | -
PSCVT: 3-phosphoshikimate 1-carboxyvinyltransferase | Phosphoenolpyruvate + Shikimate 5-phosphate <-> 5-O-(1-Carboxyvinyl)-3-phosphoshikimate + Phosphate | cytosol | 2.5.1.19 | aroA | -
CHORS: Chorismate synthase | 5-O-(1-Carboxyvinyl)-3-phosphoshikimate -> Chorismate + Phosphate | cytosol | 4.2.3.5 | aroC | -
ANS: Anthranilate synthase | Chorismate + L-Glutamine -> Anthranilate + L-Glutamate + H+ + Pyruvate | cytosol | 4.1.3.27 | trpD and trpE | -
ANPRT: Anthranilate phosphoribosyltransferase | Anthranilate + 5-Phospho-alpha-D-ribose 1-diphosphate -> Diphosphate + N-(5-Phospho-D-ribosyl)anthranilate | cytosol | 2.4.2.18 | trpD | -
PRAIi: Phosphoribosylanthranilate isomerase (irreversible) | N-(5-Phospho-D-ribosyl)anthranilate -> 1-(2-Carboxyphenylamino)-1-deoxy-D-ribulose 5-phosphate | cytosol | 5.3.1.24 | trpC | -
IGPS: Indole-3-glycerol-phosphate synthase | 1-(2-Carboxyphenylamino)-1-deoxy-D-ribulose 5-phosphate + H+ -> C'-(3-Indolyl)-glycerol 3-phosphate + CO2 + H2O | cytosol | 4.1.1.48 | trpC | -
TRPS3: Tryptophan synthase (indoleglycerol phosphate) | C'-(3-Indolyl)-glycerol 3-phosphate -> Glyceraldehyde 3-phosphate + Indole | cytosol | 4.1.2.8, 4.2.1.20 | trpA and trpB | -
TRPAS2: Tryptophanase (L-tryptophan) | H2O + L-Tryptophan <-> Indole + Ammonium + Pyruvate | cytosol | 4.1.99.1 | tnaA | -
PHETA1: Phenylalanine transaminase | 2-Oxoglutarate + L-Phenylalanine <-> L-Glutamate + Phenylpyruvate | cytosol | 2.6.1.1, 2.6.1.5, 2.6.1.57 | aspC or ilvE or tyrB | -
TYRTA: Tyrosine transaminase | 2-Oxoglutarate + L-Tyrosine <-> 3-(4-Hydroxyphenyl)pyruvate + L-Glutamate | cytosol | 2.6.1.1, 2.6.1.5, 2.6.1.57 | aspC or tyrB | -
CHORM: Chorismate mutase | Chorismate -> Prephenate | cytosol | 5.4.99.5 | pheA or tyrA | -
PPND: Prephenate dehydrogenase | NAD+ + Prephenate -> 3-(4-Hydroxyphenyl)pyruvate + CO2 + NADH | cytosol | 1.3.1.12 | tyrA | -
PPNDH: Prephenate dehydratase | H+ + Prephenate -> CO2 + H2O + Phenylpyruvate | cytosol | 4.2.1.51, 4.2.1.91 | pheA | -
TYRPpp: Phospho-L-tyrosine phosphatase (periplasmic) | H2O + Phosphotyrosine -> Phosphate + L-Tyrosine | periplasm | - | aphA | -